One subsystem of GCA_900200035.1 (dienerlab/2026_strain_course), a genome-scale metabolic model of an organism or community that the file does not name: 24 reactions and 22 genes.

1. L-threo-3-Methylaspartate carboxy-aminomethylmutase, EC 5.4.99.1
   L-threo-3-Methylaspartate <-> L-Glutamate  (cytosol)
   Genes: FZTC01000015_1_679 and FZTC01000015_1_681
   KEGG R00262; MetaNetX MNXR106441

2. L-Leucine:2-oxoglutarate aminotransferase, EC 2.6.1.6, 2.6.1.42
   2-Oxoglutarate + L-Leucine <-> L-Glutamate + 4MOP  (cytosol)
   Genes: FZTC01000007_1_6 or FZTC01000009_1_54 or FZTC01000015_1_898
   KEGG R01090; MetaNetX MNXR96229

3. L-Valine:2-oxoglutarate aminotransferase, EC 2.6.1.6, 2.6.1.42
   2-Oxoglutarate + L-Valine <-> L-Glutamate + 3-Methyl-2-oxobutanoate  (cytosol)
   Genes: FZTC01000007_1_6 or FZTC01000009_1_54 or FZTC01000015_1_898
   KEGG R01214; MetaNetX MNXR96230

4. L-Isoleucine:2-oxoglutarate aminotransferase, EC 2.6.1.6, 2.6.1.42
   2-Oxoglutarate + L-Isoleucine <-> L-Glutamate + 3MOP  (cytosol)
   Genes: FZTC01000007_1_6 or FZTC01000009_1_54 or FZTC01000015_1_898
   KEGG R02199; MetaNetX MNXR96228

5. rxn02976
   2-Oxoglutarate + L-threo-3-Methylaspartate <-> L-Glutamate + Methyloxaloacetate  (cytosol)
   KEGG R04269; MetaNetX MNXR108773

6. methyloxaloacetate carboxy-lyase (2-oxobutanoate-forming), EC 4.1.1.112
   H+ + Methyloxaloacetate -> CO2 + 2-Oxobutyrate  (cytosol)
   Genes: FZTC01000014_1_180 or FZTC01000014_1_181 or FZTC01000020_1_154 or FZTC01000045_1_107 or FZTC01000045_1_108
   KEGG R00995; MetaNetX MNXR106780

7. (S)-2-Aceto-2-hydroxybutanoate pyruvate-lyase (carboxylating), EC 2.2.1.6
   2-Hydroxyethyl-ThPP + 2-Oxobutyrate <-> TPP + 2-Aceto-2-hydroxybutanoate  (cytosol)
   Genes: (FZTC01000003_1_12 or FZTC01000007_1_4 or FZTC01000014_1_234 or FZTC01000015_1_320 or FZTC01000015_1_840 or FZTC01000019_1_692) and FZTC01000014_1_235

8. pyruvate:thiamin diphosphate acetaldehydetransferase (decarboxylating), EC 1.2.4.1
   H+ + Pyruvate + TPP -> CO2 + 2-Hydroxyethyl-ThPP  (cytosol)
   Genes: (FZTC01000003_1_12 or FZTC01000007_1_4 or FZTC01000014_1_234 or FZTC01000015_1_320 or FZTC01000015_1_840 or FZTC01000019_1_692) and (FZTC01000014_1_235 or FZTC01000019_1_315) and FZTC01000019_1_314
   KEGG R00014; MetaNetX MNXR102428

9. 2-Acetolactate pyruvate-lyase (carboxylating), EC 2.2.1.6
   ALCTT + TPP <-> Pyruvate + 2-Hydroxyethyl-ThPP  (cytosol)
   Genes: (FZTC01000003_1_12 or FZTC01000007_1_4 or FZTC01000014_1_234 or FZTC01000015_1_320 or FZTC01000015_1_840 or FZTC01000019_1_692) and FZTC01000014_1_235
   KEGG R03050; MetaNetX MNXR107912

10. pyruvate:pyruvate acetaldehydetransferase (decarboxylating), EC 2.2.1.6
   H+ + 2 Pyruvate -> CO2 + ALCTT  (cytosol)
   Genes: (FZTC01000003_1_12 or FZTC01000007_1_4 or FZTC01000014_1_234 or FZTC01000015_1_320 or FZTC01000015_1_840 or FZTC01000019_1_692) and FZTC01000014_1_235
   KEGG R00006; MetaNetX MNXR106335

11. 2,3-Dihydroxy-3-methylbutanoate:NADP+ oxidoreductase (isomerizing), EC 1.1.1.86
   H+ + ALCTT + NADPH -> NADP + 2,3-Dihydroxy-isovalerate  (cytosol)
   Genes: FZTC01000007_1_10
   KEGG R03051; MetaNetX MNXR107913

12. 2,3-Dihydroxy-3-methylbutanoate hydro-lyase, EC 4.2.1.9
   2,3-Dihydroxy-isovalerate -> H2O + 3-Methyl-2-oxobutanoate  (cytosol)
   Genes: FZTC01000007_1_7 or FZTC01000020_1_155
   KEGG R01209; MetaNetX MNXR106867

13. (R)-2,3-Dihydroxy-3-methylbutanoate:NADP+ oxidoreductase (isomerizing), EC 1.1.1.86
   NADP + 2,3-Dihydroxy-isovalerate <-> H+ + NADPH + 2-Oxo-3-hydroxyisovalerate  (cytosol)
   Genes: FZTC01000007_1_10

14. (S)-2-Acetolactate methylmutase, EC 1.1.1.86
   (2S)-2-hydroxy-2-methyl-3-oxobutanoate <-> 2-Oxo-3-hydroxyisovalerate  (cytosol)
   Genes: FZTC01000007_1_10

15. pyruvate:2-oxobutanoate acetaldehydetransferase (decarboxylating), EC 2.2.1.6
   H+ + Pyruvate + 2-Oxobutyrate -> CO2 + 2-Aceto-2-hydroxybutanoate  (cytosol)
   Genes: (FZTC01000003_1_12 or FZTC01000007_1_4 or FZTC01000014_1_234 or FZTC01000015_1_320 or FZTC01000015_1_840 or FZTC01000019_1_692) and FZTC01000014_1_235

16. (S)-2-Aceto-2-hydroxybutanoate:NADP+ oxidoreductase (isomerizing), EC 1.1.1.86
   2-Aceto-2-hydroxybutanoate <-> (R)-3-Hydroxy-3-methyl-2-oxopentanoate  (cytosol)
   Genes: FZTC01000007_1_10

17. (R)-2,3-Dihydroxy-3-methylpentanoate:NADP+ oxidoreductase (isomerizing), EC 1.1.1.86
   NADP + 2,3-Dihydroxy-3-methylvalerate <-> H+ + NADPH + (R)-3-Hydroxy-3-methyl-2-oxopentanoate  (cytosol)
   Genes: FZTC01000007_1_10

18. ketol-acid reductoisomerase (2-Acetolactate), EC 1.1.1.86
   H+ + NADPH + 2-Aceto-2-hydroxybutanoate <-> NADP + 2,3-Dihydroxy-3-methylvalerate  (cytosol)
   Genes: FZTC01000007_1_10

19. (R)-2,3-Dihydroxy-3-methylpentanoate hydro-lyase, EC 4.2.1.9
   2,3-Dihydroxy-3-methylvalerate -> H2O + 3MOP  (cytosol)
   Genes: FZTC01000007_1_7 or FZTC01000020_1_155

20. dihydroxy-acid dehydratase (2,3-dihydroxy-3-methylpentanoate), EC 4.2.1.9
   2,3-Dihydroxy-3-methylvalerate -> H2O + (R)-2-Oxo-3-methylpentanoate  (cytosol)
   Genes: FZTC01000007_1_7 or FZTC01000020_1_155

21. pyruvate:pyruvate acetaldehydetransferase (decarboxylating), EC 2.2.1.6
   H+ + 2 Pyruvate -> CO2 + (2S)-2-hydroxy-2-methyl-3-oxobutanoate  (cytosol)
   Genes: (FZTC01000003_1_12 or FZTC01000007_1_4 or FZTC01000014_1_234 or FZTC01000015_1_320 or FZTC01000015_1_840 or FZTC01000019_1_692) and FZTC01000014_1_235

22. (R)-2,3-Dihydroxy-3-methylbutanoate:NADP+ oxidoreductase (isomerizing), EC 1.1.1.86
   NADP + (2R)-2,3-dihydroxy-3-methylbutanoate <-> H+ + NADPH + (2S)-2-hydroxy-2-methyl-3-oxobutanoate  (cytosol)
   Genes: FZTC01000007_1_10

23. (S)-2-Acetolactate pyruvate-lyase (carboxylating), EC 2.2.1.6
   TPP + (2S)-2-hydroxy-2-methyl-3-oxobutanoate <-> Pyruvate + 2-Hydroxyethyl-ThPP  (cytosol)
   Genes: (FZTC01000003_1_12 or FZTC01000007_1_4 or FZTC01000014_1_234 or FZTC01000015_1_320 or FZTC01000015_1_840 or FZTC01000019_1_692) and FZTC01000014_1_235

24. (R)-2,3-Dihydroxy-3-methylbutanoate hydro-lyase, EC 4.2.1.9
   (2R)-2,3-dihydroxy-3-methylbutanoate -> H2O + 3-Methyl-2-oxobutanoate  (cytosol)
   Genes: FZTC01000007_1_7 or FZTC01000020_1_155

Genes: FZTC01000003_1_12, FZTC01000007_1_4, FZTC01000014_1_234, FZTC01000015_1_320, FZTC01000015_1_840, FZTC01000019_1_692, FZTC01000014_1_235, FZTC01000019_1_315, FZTC01000019_1_314, FZTC01000015_1_679, FZTC01000015_1_681, FZTC01000014_1_180, FZTC01000014_1_181, FZTC01000020_1_154, FZTC01000045_1_107, FZTC01000045_1_108, FZTC01000007_1_6, FZTC01000009_1_54, FZTC01000015_1_898, FZTC01000007_1_7, FZTC01000020_1_155, FZTC01000007_1_10

Subsystem: L-isoleucine biosynthesis III